One subsystem of Path2Models BMID000000141726, a genome-scale metabolic model of Bacteroides thetaiotaomicron (strain ATCC 29148 / DSM 2079 / NCTC 10582 / E50 / VPI-5482): 1 reaction and 1 gene.
The model assigns no subsystems; reactions are grouped by the KEGG pathway of their KEGG reaction, so a group may be only a fragment of its pathway. Arrows are two-way because the pipeline did not curate directions.

- sedoheptulose 7-phosphate(2-) + 1-deoxy-1-imino-D-erythrose 4-phosphate ⇌ 3-amino-3-deoxy-D-fructose 6-phosphate + D-ribose 5-phosphate in the intracellular. sedoheptulose-7-phosphate:D-glyceraldehyde-3-phosphate glycolaldehydetransferase (EC 2.2.1.-, 2.2.1.1), encoded by BT_0347. KEGG R06590.

Subsystem: Biosynthesis of ansamycins